Pathway: Two-component system - Psychrobacter sp. PAMC27889
KEGG pathway psyp02020
Organism: Psychrobacter sp. PAMC27889 (Prokaryotes > Bacteria > other Gammaproteobacteria > Psychrobacter)
Projected from a reference pathway through KEGG orthologs, so not all of it need apply to this organism.
Only part of this genome's gene assignments is listed here.
Class: Environmental Information Processing > Signal transduction

Two-component signal transduction systems enable bacteria to sense, respond, and adapt to changes in their environment or in their intracellular state. Each two-component system consists of a sensor protein-histidine kinase (HK) and a response regulator (RR). In the prototypical two-component pathway, the sensor HK phosphorylates its own conserved His residue in response to a signal(s) in the environment. Subsequently, the phosphoryl group of HK is transferred onto a specific Asp residue on the RR. The activated RR can then effect changes in cellular physiology, often by regulating gene expression. Two-component pathways thus often enable cells to sense and respond to stimuli by inducing changes in transcription.

Interactions and regulation (reference wiring, genes placed by orthology):
* Key: -> activation, -| inhibition, => induced expression, =| repressed expression, --- binding, -+- dissociation, ..> indirect effect, -/- lost interaction, ... state change.
* Orthophosphate is linked to phoR (relation type not given)
* phoR -> phoB (phosphorylation)
* Potassium cation is linked to E5677_00550 [envZ] (relation type not given)
* E5677_00550 [envZ] -> ompR (phosphorylation)
* Copper is linked to E5677_04290 [cusS] (relation type not given)
* L-Noradrenaline/L-Adrenaline -> E5677_05375 [qseC]
* E5677_05375 [qseC] -> E5677_05370 [qseB] (phosphorylation)
* Potassium cation -> E5677_09570 [kdpD]
* E5677_09570 [kdpD] -> E5677_09575 [kdpE] (phosphorylation)
* E5677_09575 [kdpE] => kdpA; E5677_09560 [kdpB]; kdpC
* Nitrogen is linked to E5677_09395 [glnL] (relation type not given)
* E5677_03840 [pilS] -> rpoN (phosphorylation)
* L-Noradrenaline/L-Adrenaline is linked to E5677_05375 [qseC] (relation type not given)

Genes:
* E5677_05575: NAD-dependent malic enzyme [K00027; EC 1.1.1.38]
* ccoN (E5677_04230): cytochrome-c oxidase, cbb3-type subunit I [K00404; EC 7.1.1.9]
* ccoO (E5677_04225): cytochrome c oxidase cbb3-type subunit II [K00405]
* ccoP (E5677_04215): cytochrome c oxidase cbb3-type subunit III [K00406]
* petA (E5677_08745): ubiquinol-cytochrome c reductase iron-sulfur subunit [K00411; EC 7.1.1.8]
* E5677_09280: cytochrome ubiquinol oxidase subunit I [K00425; EC 7.1.1.7]
* cydB (E5677_09285): cytochrome d ubiquinol oxidase subunit II [K00426; EC 7.1.1.7]
* E5677_04900: acetyl-CoA C-acetyltransferase [K00626; EC 2.3.1.9]
* E5677_08240: acetyl-CoA C-acetyltransferase [K00626; EC 2.3.1.9]
* E5677_11825: acetyl-CoA C-acyltransferase [K00626; EC 2.3.1.9]
* glnD (E5677_10910): [protein-PII] uridylyltransferase [K00990; EC 2.7.7.59]
* E5677_04155: glutaminase [K01425; EC 3.5.1.2]
* E5677_07135: beta-lactamase [K01467; EC 3.5.2.6]
* kdpA (E5677_09555): potassium-transporting ATPase potassium-binding subunit [K01546]
* E5677_09560: K(+)-transporting ATPase subunit B [K01547; EC 7.2.2.6]
* kdpC (E5677_09565): potassium-transporting ATPase KdpC subunit [K01548]
* glnA (E5677_06195): type I glutamate--ammonia ligase [K01915; EC 6.3.1.2]
* pstS (E5677_12940): phosphate transport system substrate-binding protein [K02040]
* dnaA (E5677_13460): chromosomal replication initiator protein [K02313]
* E5677_03840: two-component sensor histidine kinase [K02668; EC 2.7.13.3]
* rpoN (E5677_12170): RNA polymerase sigma-54 factor [K03092]
* E5677_11220: chemotaxis protein CheA [K03407; EC 2.7.13.3]
* E5677_12545: Do family serine endopeptidase [K04771; EC 3.4.21.107]
* uraH (E5677_11105): hydroxyisourate hydrolase [K07127; EC 3.5.2.17]
* phoR (E5677_01105): phosphate regulon sensor histidine kinase PhoR [K07636; EC 2.7.13.3]
* E5677_00550: HAMP domain-containing protein [K07638; EC 2.7.13.3]
* E5677_00540: HAMP domain-containing protein [K07639; EC 2.7.13.3]
* E5677_07435: HAMP domain-containing protein [K07640; EC 2.7.13.3]
* creC (E5677_08965): two-component system sensor histidine kinase CreC [K07641; EC 2.7.13.3]
* E5677_04290: two-component sensor histidine kinase [K07644; EC 2.7.13.3]
* E5677_05375: histidine kinase [K07645; EC 2.7.13.3]
* E5677_09570: DUF4118 domain-containing protein [K07646; EC 2.7.13.3]
* phoB (E5677_01100): two-component system, OmpR family, phosphate regulon response regulator PhoB [K07657]
* ompR (E5677_12670): two-component system, OmpR family, phosphate regulon response regulator OmpR [K07659]
* E5677_05370: response regulator [K07666]
* E5677_09575: response regulator [K07667]
* E5677_11240: response regulator [K07678; EC 2.7.13.3]
* E5677_09395: two-component sensor histidine kinase [K07708; EC 2.7.13.3]
* E5677_12905: histidine kinase [K08082; EC 2.7.13.3]
* E5677_03575: D-alanyl-D-alanine dipeptidase [K08641; EC 3.4.13.22]
* E5677_02580: c-type cytochrome [K08738]
* E5677_11515: amino acid ABC transporter ATP-binding protein [K10004; EC 7.4.2.1]
* E5677_09805: polysaccharide biosynthesis tyrosine autokinase [K16692; EC 2.7.10.3]
* E5677_02555: hybrid sensor histidine kinase\/response regulator [K20974; EC 2.7.13.3]
* E5677_09645: HAMP domain-containing histidine kinase [K20974; EC 2.7.13.3]
* E5677_05995: low molecular weight phosphotyrosine protein phosphatase [K25307; EC 3.1.3.48]
* E5677_09810: low molecular weight phosphotyrosine protein phosphatase [K25307; EC 3.1.3.48]
